PlantCoreMetabolism v1.3.0 (ljs1002/Cannell-et-al-Marchantia-carbon-conversion-efficiency): formaldehyde assimilation III (dihydroxyacetone cycle)
Organism: an organism or community that the file does not name
16 reactions.

1. F16ALDOLASE-RXN:Fructose-bisphosphate aldolase (F16ALDOLASE_RXN_p), EC 4.1.2.13
   FRUCTOSE-16-DIPHOSPHATE <=> Glyceraldehyde3-phosphate + DIHYDROXY-ACETONE-PHOSPHATE  (plastid)

2. TRIOSEPISOMERIZATION-RXN:Triosephosphate isomerase (TRIOSEPISOMERIZATION_RXN_p), EC 5.3.1.1
   Glyceraldehyde3-phosphate <=> DIHYDROXY-ACETONE-PHOSPHATE  (plastid)

3. 1TRANSKETO-RXN:Transketolase (1TRANSKETO_RXN_p), EC 2.2.1.1
   Glyceraldehyde3-phosphate + D-SEDOHEPTULOSE-7-P <=> XYLULOSE-5-PHOSPHATE + RIBOSE_5P  (plastid)

4. RIB5PISOM-RXN:Ribose 5-phosphate epimerase (RIB5PISOM_RXN_p), EC 5.3.1.6
   RIBOSE_5P <=> RIBULOSE-5P  (plastid)

5. RIBULP3EPIM-RXN:ribulose phosphate 3-epimerase (RIBULP3EPIM_RXN_p), EC 5.1.3.1
   RIBULOSE-5P <=> XYLULOSE-5-PHOSPHATE  (plastid)

6. 2TRANSKETO-RXN:Transketolase (2TRANSKETO_RXN_p), EC 2.2.1.1
   XYLULOSE-5-PHOSPHATE + ERYTHROSE-4P <=> Glyceraldehyde3-phosphate + FRUCTOSE-6P  (plastid)

7. TRANSALDOL-RXN:Transaldolase (TRANSALDOL_RXN_p), EC 2.2.1.2
   Glyceraldehyde3-phosphate + D-SEDOHEPTULOSE-7-P <=> ERYTHROSE-4P + FRUCTOSE-6P  (plastid)

8. GAPOXNPHOSPHN-RXN:Glyceraldehyde 3-phosphate dehydrogenase (phosphorylating) (GAPOXNPHOSPHN_RXN_p), EC 1.2.1.12
   NAD + Pi + Glyceraldehyde3-phosphate <=> 1,3-Bisphospho-D-glycerate + H+ + NADH  (plastid)

9. PHOSGLYPHOS-RXN:Phosphoglycerate kinase (PHOSGLYPHOS_RXN_p), EC 2.7.2.3
   0.9 ATP + 0.1 aATP + 3-Phosphoglycerate + 0.1 H+ <=> 0.8 ADP + 0.2 aADP + 1,3-Bisphospho-D-glycerate  (plastid)

10. F16ALDOLASE-RXN:Fructose-bisphosphate aldolase (F16ALDOLASE_RXN_c), EC 4.1.2.13
   FRUCTOSE-16-DIPHOSPHATE <=> Glyceraldehyde3-phosphate + DIHYDROXY-ACETONE-PHOSPHATE  (cytoplasm)

11. TRIOSEPISOMERIZATION-RXN:Triosephosphate isomerase (TRIOSEPISOMERIZATION_RXN_c), EC 5.3.1.1
   Glyceraldehyde3-phosphate <=> DIHYDROXY-ACETONE-PHOSPHATE  (cytoplasm)

12. GAPOXNPHOSPHN-RXN:Glyceraldehyde 3-phosphate dehydrogenase (phosphorylating) (GAPOXNPHOSPHN_RXN_c), EC 1.2.1.12
   Glyceraldehyde3-phosphate + 0.3 aPi + 0.7 Pi + NAD <=> 1.3 H+ + NADH + 1,3-Bisphospho-D-glycerate  (cytoplasm)

13. PHOSGLYPHOS-RXN:Phosphoglycerate kinase (PHOSGLYPHOS_RXN_c), EC 2.7.2.3
   0.35 aATP + 0.15 H+ + 3-Phosphoglycerate + 0.65 ATP <=> 0.5 ADP + 0.5 aADP + 1,3-Bisphospho-D-glycerate  (cytoplasm)

14. RIBULP3EPIM-RXN:ribulose phosphate 3-epimerase (RIBULP3EPIM_RXN_c), EC 5.1.3.1
   RIBULOSE-5P <=> XYLULOSE-5-PHOSPHATE  (cytoplasm)

15. F16BDEPHOS-RXN:Fructose-bisphosphatase (F16BDEPHOS_RXN_c), EC 3.1.3.11
   0.3 H+ + H2O + FRUCTOSE-16-DIPHOSPHATE => FRUCTOSE-6P + 0.7 Pi + 0.3 aPi  (cytoplasm)

16. F16BDEPHOS-RXN:Fructose-bisphosphatase (F16BDEPHOS_RXN_p), EC 3.1.3.11
   H2O + FRUCTOSE-16-DIPHOSPHATE => Pi + FRUCTOSE-6P  (plastid)